Cardiolipin Biosynthesis CL(i-15:0/16:0/i-19:0/a-21:0) (SMP0236108, PW237853)

Organism: Homo sapiens
Category: Metabolite Pathway / Metabolic

Summary:
Cardiolipin (CL) is an important component of the inner mitochondrial membrane where it constitutes about 20% of the total lipid composition. It is essential for the optimal function of numerous enzymes that are involved in mitochondrial energy metabolism (Wikipedia). Cardiolipin biosynthesis occurs mainly in the mitochondria, but there also exists an alternative synthesis route for CDP-diacylglycerol that takes place in the endoplasmic reticulum. This second route may supplement this pathway. All membrane-localized enzymes are coloured dark green in the image. First, dihydroxyacetone phosphate (or glycerone phosphate) from glycolysis is used by the cytosolic enzyme glycerol-3-phosphate dehydrogenase [NAD(+)] to synthesize sn-glycerol 3-phosphate. Second, the mitochondrial outer membrane enzyme glycerol-3-phosphate acyltransferase esterifies an acyl-group to the sn-1 position of sn-glycerol 3-phosphate to form 1-acyl-sn-glycerol 3-phosphate (lysophosphatidic acid or LPA). Third, the enzyme 1-acyl-sn-glycerol-3-phosphate acyltransferase converts LPA into phosphatidic acid (PA or 1,2-diacyl-sn-glycerol 3-phosphate) by esterifying an acyl-group to the sn-2 position of the glycerol backbone. PA is then transferred to the inner mitochondrial membrane to continue cardiolipin synthesis. Fourth, magnesium-dependent phosphatidate cytidylyltransferase catalyzes the conversion of PA into CDP-diacylglycerol. Fifth, CDP-diacylglycerol--glycerol-3-phosphate 3-phosphatidyltransferase synthesizes phosphatidylglycerophosphate (PGP). Sixth, phosphatidylglycerophosphatase and protein-tyrosine phosphatase dephosphorylates PGP to form phosphatidylglycerol (PG). Last, cardiolipin synthase catalyzes the synthesis of cardiolipin by transferring a phosphatidyl group from a second CDP-diacylglycerol to PG. It requires a divalent metal cation cofactor.

Proteins:
Glycerol-3-phosphate dehydrogenase [NAD(+)], cytoplasmic (GPD1, P21695); 1-Acyl-sn-glycerol-3-phosphate acyltransferase epsilon (AGPAT5, Q9NUQ2); Phosphatidate cytidylyltransferase 2 (CDS2, O95674); CDP-diacylglycerol--glycerol-3-phosphate 3-phosphatidyltransferase, mitochondrial (PGS1, Q32NB8); Phosphatidylglycerophosphatase and protein-tyrosine phosphatase 1 (PTPMT1, Q8WUK0); Cardiolipin synthase (CRLS1, Q9UJA2); Glycerol-3-phosphate acyltransferase

Genes in the diagram:
GPAM

Metabolites:
CDP-DG(i-19:0/a-21:0); Coenzyme A; Cytidine monophosphate; Cytidine triphosphate; Dihydroxyacetone phosphate; Glycerol 3-phosphate; Hydrogen Ion; Isopentadecanoyl-CoA; LysoPA(i-15:0/0:0); NAD; NADH; PA(i-15:0/16:0); PG(16:0/16:0); Phosphate; Pyrophosphate; Water

Reactions among these elements:
1. Dihydroxyacetone phosphate + NADH => Glycerol 3-phosphate + NAD; enzyme: Glycerol-3-phosphate dehydrogenase [NAD(+)], cytoplasmic (GPD1)
2. Isopentadecanoyl-CoA + Glycerol 3-phosphate => Coenzyme A + LysoPA(i-15:0/0:0); enzyme: Glycerol-3-phosphate acyltransferase

References:
PMID 16678169, PMID 21173190, PMID 22409430, PMID 16460752, PMID 24549054, PMID 7772607, PMID 14702039, PMID 17974005